299767.18 (emmamglass/ProbioticsAndWomensHealth): Pentose and glucuronate interconversions
Organism: Enterobacter ludwigii
33 reactions and 41 genes.
The model file names no subsystems; reactions are grouped by the subsystem or pathway that their identifiers have in BiGG, VMH, KEGG or MetaCyc, so a group may be only a fragment of its pathway.
The model names genes by KEGG entries, such as sbu:SpiBuddy_3010. These are probably homologs, not this organism's own genes.

reaction | equation | compartment | EC | gene rule | PMID
D-Altronate:NAD+ 3-oxidoreductase | D-Altronate + NAD <-> D-Tagaturonate + NADH + H+ | cytosol | 1.1.1.58 | sbu:SpiBuddy_3010 or eec:EcWSU1_02189 | -
D-Galacturonate aldose-ketose-isomerase | galacturonate <-> D-Tagaturonate | cytosol | 5.3.1.12 | elg:BH714_20255 | -
D-arabinitol:NAD 4-oxidoreductase | D-Lyxitol + NAD <-> NADH + H+ + D-Lyxulose | cytosol | 1.1.1.11 | psts:E05_23030 | -
Xylulokinase | ATP + D-Lyxulose <-> ADP + H+ + D-Xylulose5-phosphate | cytosol | 2.7.1.17 | emx:FKV68_32115 or elg:BH714_16010 | -
L-ribulose-5-phosphate 4-epimerase | L-ribulose-5-phosphate <-> D-Xylulose5-phosphate | cytosol | 5.1.3.4 | elg:BH714_18230 or elg:BH714_16650 or eec:EcWSU1_00153 | -
D-Lyxose aldose-ketose-isomerase | D-Lyxulose <-> alpha-D-Lyxose | cytosol | 5.3.1.15 | eec:EcWSU1_00302 | -
2,3-cis-polyol(DPN) dehydrogenase (C3-5) | Xylitol + NAD <-> NADH + H+ + D-Lyxulose | cytosol | 1.1.1.9 | lpil:LIP_2200 | -
D-xylose aldose-ketose-isomerase | alpha-D-Xylose <-> D-Lyxulose | cytosol | 5.3.1.5 | eec:EcWSU1_00171 | -
ATP:3-dehydro-L-gulonate 6-phosphotransferase | 3-Dehydro-L-gulonate + ATP <-> 3-keto-L-gulonate-6-phosphate + ADP + H+ | cytosol | 2.7.1.53 | elg:BH714_17170 or elg:BH714_15935 | -
3-dehydro-L-gulonate-6-phosphate carboxy-lyase | 3-keto-L-gulonate-6-phosphate + H+ -> CO2 + L-Xylulose 5-phosphate | cytosol | 4.1.1.85 | elg:BH714_15930 or elg:BH714_16640 | -
ATP:L-xylulose 5-phosphotransferase | L-Lyxulose + ATP <-> L-Xylulose 5-phosphate + ADP + H+ | cytosol | 2.7.1.53 | elg:BH714_17170 or elg:BH714_15935 | -
Ribulose Phosphate 3 Epimerase | L-ribulose-5-phosphate <-> L-Xylulose 5-phosphate | cytosol | 5.-.-.-, 5.1.3.1, 5.1.3.22 | elg:BH714_15925 or elg:BH714_16645 | -
2,5-dioxopentanoate:NADP+ 5-oxidoreductase | 2,5-Dioxopentanoate + H2O + NADP <-> NADPH + 2-Oxoglutarate + 2 H+ | cytosol | 1.2.1.26, 1.2.1.3 | elg:BH714_17530 | -
3-Dehydro-L-gulonate:NAD+ 2-oxidoreductase | NAD + 3-Dehydro-L-gulonate <-> 2,3-Dioxo-L-gulonate + NADH + H+ | cytosol | 1.1.1.130 | elg:BH714_15955 | -
3-Dehydro-L-gulonate:NADP+ 2-oxidoreductase | NADP + 3-Dehydro-L-gulonate <-> NADPH + H+ + 2,3-Dioxo-L-gulonate | cytosol | 1.1.1.130 | elg:BH714_15955 | -
D-Mannonate:NAD+ 5-oxidoreductase | D-Mannonate + NAD <-> D-Fructuronate + NADH + H+ | cytosol | 1.1.1.57 | elg:BH714_06380 or kox:KOX_25840 | -
D-glucuronate aldose-ketose-isomerase | beta-D-Glucuronic acid <-> D-Fructuronate | cytosol | 5.3.1.12 | elg:BH714_20255 | -
Atp:L-Xylulose 1-Phosphotransferase | ATP + L-Lyxulose <-> ADP + H+ + L-Xylulose 1-phosphate | cytosol | 2.7.1.5 | elg:BH714_14740 | -
L-Xylulose 1-Phosphate Glycolaldehyde-Lyase (Glycerone-Phosphate-Forming) | L-Xylulose 1-phosphate <-> Glycolaldehyde + Glycerone-phosphate | cytosol | 4.1.2.19 | eec:EcWSU1_04458 | -
2-Dehydro-3-Deoxy-D-Pentonate Glycolaldehyde-Lyase (Pyruvate-Forming) | 2-Dehydro-3-deoxy-D-xylonate <-> Pyruvate + Glycolaldehyde | cytosol | 4.1.2.28 | eec:EcWSU1_00475 | -
GALU | UTP + Glucose-1-phosphate <-> PPi + UDP-glucose | cytosol | 2.7.7.9 | elg:BH714_10915 or eec:EcWSU1_02591 | -
D-Xylonate hydro-lyase | D-Xylonate -> H2O + 2-Dehydro-3-deoxy-D-xylonate | cytosol | 4.2.1.82 | elg:BH714_17040 | -
L-Lyxose Aldose-Ketose-Isomerase | L-Lyxulose <-> L-Lyxose | cytosol | 5.3.1.- | elg:BH714_22715 | -
D-mannonate hydro-lyase | D-Mannonate -> H2O + 2-keto-3-deoxygluconate | cytosol | 4.2.1.8 | elg:BH714_06365 or csz:CSSP291_08550 or sgl:SG1838 or elg:BH714_11470 | -
2-Dehydro-3-deoxy-D-gluconate:NAD+ 5-oxidoreductase | NAD + 2-keto-3-deoxygluconate <-> 2,5-Diketo-3-deoxy-D-gluconate + NADH + H+ | cytosol | 1.1.1.125, 1.1.1.127 | eec:EcWSU1_01800 or elg:BH714_21505 | -
5-Dehydro-4-deoxy-D-glucuronate ketol-isomerase | 5-Dehydro-4-deoxy-D-glucuronate <-> 2,5-Diketo-3-deoxy-D-gluconate | cytosol | 5.3.1.17 | elg:BH714_21500 | -
L-Arabinose aldose-ketose-isomerase | alpha-L-Arabinose <-> L-Ribulose | cytosol | 5.3.1.4 | eec:EcWSU1_00675 | -
ATP:L-ribulose 5-phosphotransferase | ATP + L-Ribulose <-> L-ribulose-5-phosphate + ADP + H+ | cytosol | 2.7.1.16 | elg:BH714_18240 | -
4-(4-Deoxy-Alpha-D-Galact-4-Enuronosyl)-D-Galacturonate Lyase | 4-(4-Deoxy-alpha-D-gluc-4-enuronosyl)-D-galacturonate -> 2 5-Dehydro-4-deoxy-D-glucuronate | cytosol | 4.2.2.6 | elg:BH714_21495 | -
D-Altronate Hydro-Lyase (2-Dehydro-3-Deoxy-D-Gluconate-Forming) | D-Altronate -> H2O + 2-keto-3-deoxygluconate | cytosol | 4.2.1.7 | eec:EcWSU1_03907 | -
D-xylose:NADP+ 1-oxidoreductase | beta-D-Xylose + NADP <-> D-Xylonolactone + NADPH + H+ | cytosol | 1.1.1.179 | atm:ANT_01810 | -
D-xylose:NAD+ 1-oxidoreductase | NAD + beta-D-Xylose <-> NADH + H+ + D-Xylonolactone | cytosol | 1.1.1.121 | atm:ANT_01810 | -
ATP:D-ribulose 5-phosphotransferase | alpha-D-Ribulose + ATP <-> ADP + H+ + D-Ribulose5-phosphate | cytosol | 2.7.1.16 | elg:BH714_18240 | -

Genes: emx:FKV68_32115, elg:BH714_16010, eec:EcWSU1_04458, sbu:SpiBuddy_3010, eec:EcWSU1_02189, eec:EcWSU1_00302, psts:E05_23030, elg:BH714_18230, elg:BH714_16650, eec:EcWSU1_00153, elg:BH714_17170, elg:BH714_15935, elg:BH714_15930, elg:BH714_16640, elg:BH714_17530, elg:BH714_15955, elg:BH714_06380, kox:KOX_25840, elg:BH714_14740, lpil:LIP_2200, elg:BH714_10915, eec:EcWSU1_02591, eec:EcWSU1_00475, elg:BH714_17040, eec:EcWSU1_01800, elg:BH714_21505, elg:BH714_22715, elg:BH714_20255, elg:BH714_06365, csz:CSSP291_08550, sgl:SG1838, elg:BH714_11470, eec:EcWSU1_00675, elg:BH714_15925, elg:BH714_16645, elg:BH714_21495, eec:EcWSU1_03907, atm:ANT_01810, eec:EcWSU1_00171, elg:BH714_21500, elg:BH714_18240